Path2Models BMID000000142576: Glutathione metabolism
Organism: Mycoplasma gallisepticum CA06_2006.052-5-2P
2 reactions and 1 gene.
The model assigns no subsystems; reactions are grouped by the KEGG pathway of their KEGG reaction, so a group may be only a fragment of its pathway. Arrows are two-way because the pipeline did not curate directions.

1. L-cysteinylglycine dipeptidase (MNXR718_i), EC 3.4.11.1, 3.4.11.2, 3.4.11.23, 3.4.13.-, 3.4.13.18, 3.4.13.3
   H2O + L-cysteinylglycine ⇌ glycine + L-cysteine zwitterion  (intracellular)
   Genes: HFMG06CAA_3542
   KEGG R00899

2. R04951 (MNXR15854_i), EC 3.4.11.1, 3.4.11.2, 3.4.11.23, 3.4.13.-
   H2O + R-S-Cysteinylglycine ⇌ S-alkyl-L-cysteine + glycine  (intracellular)
   Genes: HFMG06CAA_3542
   KEGG R04951